Vitamin B6 metabolism in Bifidobacterium pseudolongum PV8-2
Subsystem of KBase model GCF_000800475.2, a genome-scale metabolic model of Bifidobacterium pseudolongum PV8-2. It holds 7 reactions and 6 genes.
The model file names no subsystems; reactions are grouped by the subsystem or pathway that their identifiers have in BiGG, VMH, KEGG or MetaCyc, so a group may be only a fragment of its pathway.

1. D-erythrose 4-phosphate:NAD+ oxidoreductase, EC 1.2.1.72
   H2O + NAD + D-Erythrose4-phosphate -> NADH + 2 H+ + 4-Phosphoerythronate  (cytosol)
   Genes: AH67_RS06195

2. ATP:pyridoxal 5'-phosphotransferase, EC 2.7.1.35
   ATP + Pyridoxal <-> ADP + Pyridoxal phosphate + H+  (cytosol)
   Genes: AH67_RS05660

3. O-Phospho-4-hydroxy-L-threonine phospho-lyase (adding water), EC 4.2.3.1
   H2O + 4-(Phosphonooxy)-threonine -> Phosphate + 4-Hydroxy-L-threonine  (cytosol)
   Genes: AH67_RS03920

4. ATP:pyridoxine 5'-phosphotransferase, EC 2.7.1.-, 2.7.1.35
   ATP + Pyridoxol <-> ADP + H+ + Pyridoxine phosphate  (cytosol)
   Genes: AH67_RS05660

5. ATP:pyridoxal 5'-phosphotransferase, EC 2.7.1.35
   ATP + PM <-> ADP + H+ + Pyridoxamine phosphate  (cytosol)
   Genes: AH67_RS05660

6. Pyridoxal 5-phosphate synthase
   L-Glutamine + Glyceraldehyde3-phosphate + D-Ribulose5-phosphate -> 3 H2O + Phosphate + Pyridoxal phosphate + L-Glutamate + H+  (cytosol)
   Genes: AH67_RS07350 or AH67_RS07345

7. O-Phospho-4-hydroxy-L-threonine:2-oxoglutarate aminotransferase, EC 2.6.1.52
   2-Oxoglutarate + 4-(Phosphonooxy)-threonine <-> L-Glutamate + 2-Oxo-3-hydroxy-4-phosphobutanoate  (cytosol)
   Genes: AH67_RS02445

Genes: AH67_RS06195, AH67_RS05660, AH67_RS03920, AH67_RS07350, AH67_RS07345, AH67_RS02445